# Cardiolipin Biosynthesis CL(13:0/i-15:0/18:2(9Z,11Z)/23:0) (SMP0197800)

Organism: Homo sapiens
Category: Metabolite Pathway / Metabolic

## Summary
Cardiolipin (CL) is an important component of the inner mitochondrial membrane where it constitutes about 20% of the total lipid composition. It is essential for the optimal function of numerous enzymes that are involved in mitochondrial energy metabolism (Wikipedia). Cardiolipin biosynthesis occurs mainly in the mitochondria, but there also exists an alternative synthesis route for CDP-diacylglycerol that takes place in the endoplasmic reticulum. This second route may supplement this pathway. All membrane-localized enzymes are coloured dark green in the image. First, dihydroxyacetone phosphate (or glycerone phosphate) from glycolysis is used by the cytosolic enzyme glycerol-3-phosphate dehydrogenase [NAD(+)] to synthesize sn-glycerol 3-phosphate. Second, the mitochondrial outer membrane enzyme glycerol-3-phosphate acyltransferase esterifies an acyl-group to the sn-1 position of sn-glycerol 3-phosphate to form 1-acyl-sn-glycerol 3-phosphate (lysophosphatidic acid or LPA). Third, the enzyme 1-acyl-sn-glycerol-3-phosphate acyltransferase converts LPA into phosphatidic acid (PA or 1,2-diacyl-sn-glycerol 3-phosphate) by esterifying an acyl-group to the sn-2 position of the glycerol backbone. PA is then transferred to the inner mitochondrial membrane to continue cardiolipin synthesis. Fourth, magnesium-dependent phosphatidate cytidylyltransferase catalyzes the conversion of PA into CDP-diacylglycerol. Fifth, CDP-diacylglycerol--glycerol-3-phosphate 3-phosphatidyltransferase synthesizes phosphatidylglycerophosphate (PGP). Sixth, phosphatidylglycerophosphatase and protein-tyrosine phosphatase dephosphorylates PGP to form phosphatidylglycerol (PG). Last, cardiolipin synthase catalyzes the synthesis of cardiolipin by transferring a phosphatidyl group from a second CDP-diacylglycerol to PG. It requires a divalent metal cation cofactor.

## Reactions among these elements
1. Dihydroxyacetone phosphate + NADH => Glycerol 3-phosphate + NAD; enzyme: Glycerol-3-phosphate dehydrogenase [NAD(+)], cytoplasmic (GPD1)

## Proteins
Glycerol-3-phosphate dehydrogenase [NAD(+)], cytoplasmic (GPD1, P21695); 1-Acyl-sn-glycerol-3-phosphate acyltransferase epsilon (AGPAT5, Q9NUQ2); Phosphatidate cytidylyltransferase 2 (CDS2, O95674); CDP-diacylglycerol--glycerol-3-phosphate 3-phosphatidyltransferase, mitochondrial (PGS1, Q32NB8); Phosphatidylglycerophosphatase and protein-tyrosine phosphatase 1 (PTPMT1, Q8WUK0); Glycerol-3-phosphate acyltransferase

## Genes in the diagram
GPAM

## Metabolites
Coenzyme A; Cytidine monophosphate; Cytidine triphosphate; Dihydroxyacetone phosphate; Glycerol 3-phosphate; Hydrogen Ion; Isopentadecanoyl-CoA; NAD; NADH; PG(16:0/16:0); Phosphate; Pyrophosphate; Tridecanoyl-CoA; Water

## References
PMID 16678169, PMID 21173190, PMID 22409430, PMID 18238778, PMID 16460752, PMID 24549054, PMID 7772607, PMID 14702039, PMID 17974005